tiso_1.0 (Aluriak/PowerGrASP-1): Reactions with no subsystem (part 2 of 7)
Organism: an organism or community that the file does not name
1597 reactions.

- metacyc:CHLOROPHYLLIDE-A + metacyc:PHYTYL-PYROPHOSPHATE + metacyc:PROTON <-> metacyc:CHLOROPHYLL-A + metacyc:PPI in the cell. metacyc:RXN1F-66, no gene assigned.
- metacyc:CPD-4211 + metacyc:DELTA3-ISOPENTENYL-PP <-> metacyc:PPI + metacyc:GERANYL-PP in the cell. metacyc:GPPSYN-RXN, no gene assigned.
- metacyc:DELTA3-ISOPENTENYL-PP + metacyc:FARNESYL-PP <-> metacyc:CPD0-1028 + metacyc:PPI in the cell. metacyc:RXN0-5180, no gene assigned.
- metacyc:PROTON + metacyc:UTP + metacyc:CPD-510 <-> metacyc:PPI + metacyc:UDP-GLUCURONATE in the cell. metacyc:2.7.7.44-RXN, no gene assigned.
- metacyc:UDP-GLUCURONATE + metacyc:Gal-Gal-Xyl-Proteins -> metacyc:GlcA-Gal-Gal-Xyl-Proteins + metacyc:PROTON + metacyc:UDP in the cell. metacyc:2.4.1.135-RXN, no gene assigned.
- metacyc:UDP-GLUCURONATE + metacyc:Non-Glucur-Glucuronoside-Acceptors <-> metacyc:Glucuronosylated-Glucuronoside-Acceptors + metacyc:UDP in the cell. metacyc:UDP-GLUCURONOSYLTRANSFERASE-RXN, no gene assigned.
- metacyc:ATP + metacyc:UDP -> metacyc:UTP + metacyc:ADP in the cell. metacyc:UDPKIN-RXN, no gene assigned.
- metacyc:Gln-B + metacyc:UTP -> metacyc:PPI + metacyc:URIDYLYL-PROTEIN-PII in the cell. metacyc:URITRANS-RXN, no gene assigned.
- metacyc:DELTA3-ISOPENTENYL-PP + metacyc:GERANYL-PP <-> metacyc:PPI + metacyc:FARNESYL-PP in the cell. metacyc:FPPSYN-RXN, no gene assigned.
- metacyc:PROTON + metacyc:CPD-490 + metacyc:UTP <-> metacyc:PPI + metacyc:UDP-D-XYLOSE in the cell. metacyc:2.7.7.11-RXN, no gene assigned.
- metacyc:CPD-12513 <-> metacyc:UDP-D-XYLOSE in the cell. metacyc:UDP-ARABINOSE-4-EPIMERASE-RXN, no gene assigned.
- metacyc:FRUCTOSE-6P + metacyc:PPI <-> metacyc:PROTON + metacyc:FRUCTOSE-16-DIPHOSPHATE + metacyc:Pi in the cell. metacyc:2.7.1.90-RXN, no gene assigned.
- metacyc:FRUCTOSE-16-DIPHOSPHATE <-> metacyc:DIHYDROXY-ACETONE-PHOSPHATE + metacyc:GAP in the cell. metacyc:F16ALDOLASE-RXN, no gene assigned.
- metacyc:GAP <-> metacyc:DIHYDROXY-ACETONE-PHOSPHATE in the cell. metacyc:TRIOSEPISOMERIZATION-RXN, no gene assigned.
- metacyc:NAD + metacyc:GLYCEROL-3P <-> metacyc:PROTON + metacyc:NADH + metacyc:DIHYDROXY-ACETONE-PHOSPHATE in the cell. metacyc:1.1.1.8-RXN, no gene assigned.
- metacyc:DIHYDROXY-ACETONE-PHOSPHATE + metacyc:ERYTHROSE-4P <-> metacyc:D-SEDOHEPTULOSE-1-7-P2 in the cell. metacyc:SEDOBISALDOL-RXN, no gene assigned.
- metacyc:D-SEDOHEPTULOSE-1-7-P2 + metacyc:WATER -> metacyc:D-SEDOHEPTULOSE-7-P + metacyc:Pi in the cell. metacyc:SEDOHEPTULOSE-BISPHOSPHATASE-RXN, no gene assigned.
- metacyc:GAP + metacyc:D-SEDOHEPTULOSE-7-P <-> metacyc:RIBOSE-5P + metacyc:XYLULOSE-5-PHOSPHATE in the cell. metacyc:1TRANSKETO-RXN, no gene assigned.
- metacyc:RIBOSE-5P <-> metacyc:RIBULOSE-5P in the cell. metacyc:RIB5PISOM-RXN, no gene assigned.
- metacyc:RIBULOSE-5P -> metacyc:PROTON + metacyc:FORMATE + metacyc:DIHYDROXY-BUTANONE-P in the cell. metacyc:DIOHBUTANONEPSYN-RXN, no gene assigned.
- metacyc:PRO-tRNAs + metacyc:PROTON + metacyc:ATP + metacyc:PRO -> metacyc:PPI + metacyc:AMP + metacyc:Charged-PRO-tRNAs in the cell. metacyc:PROLINE--TRNA-LIGASE-RXN, no gene assigned.
- metacyc:WATER + metacyc:PPI -> 2 metacyc:Pi + metacyc:PROTON in the cell. metacyc:INORGPYROPHOSPHAT-RXN, no gene assigned.
- metacyc:WATER + metacyc:DUDP <-> metacyc:PROTON + metacyc:Pi + metacyc:DUMP in the cell. metacyc:RXN-14220, no gene assigned.
- metacyc:DUMP + metacyc:METHYLENE-THF-GLU-N -> metacyc:TMP + metacyc:DIHYDROFOLATE-GLU-N in the cell. metacyc:THYMIDYLATESYN-RXN, no gene assigned.
- metacyc:WATER + metacyc:TDP <-> metacyc:PROTON + metacyc:Pi + metacyc:TMP in the cell. metacyc:RXN-14213, no gene assigned.
- metacyc:TMP + metacyc:ATP -> metacyc:TDP + metacyc:ADP in the cell. metacyc:DTMPKI-RXN, no gene assigned.
- metacyc:ATP + metacyc:TDP -> metacyc:TTP + metacyc:ADP in the cell. metacyc:DTDPKIN-RXN, no gene assigned.
- metacyc:WATER + metacyc:TTP -> metacyc:PROTON + metacyc:PPI + metacyc:TMP in the cell. metacyc:RXN0-5107, no gene assigned.
- metacyc:GERANYLGERANYL-PP + metacyc:PROT-CYS <-> metacyc:S-GERANYLGERANYL-PROTEIN + metacyc:PPI in the cell. metacyc:RXN-3701, no gene assigned.
- metacyc:PPI + metacyc:GLT + metacyc:5-P-BETA-D-RIBOSYL-AMINE <-> metacyc:PRPP + metacyc:GLN + metacyc:WATER in the cell. metacyc:PRPPAMIDOTRANS-RXN, no gene assigned.
- metacyc:N-Substituted-Aminoacyl-tRNA + metacyc:WATER -> metacyc:N-Substituted-Amino-Acids + 2 metacyc:PROTON + metacyc:tRNAs in the cell. metacyc:AMINOCYL-TRNA-HYDROLASE-RXN, no gene assigned.
- metacyc:TRP-tRNAs + metacyc:PROTON + metacyc:TRP + metacyc:ATP -> metacyc:PPI + metacyc:Charged-TRP-tRNAs + metacyc:AMP in the cell. metacyc:TRYPTOPHAN--TRNA-LIGASE-RXN, no gene assigned.
- 2 metacyc:GERANYLGERANYL-PP <-> 2 metacyc:PPI + metacyc:PHYTOENE in the cell. metacyc:RXN1F-144, no gene assigned.
- metacyc:CYS-tRNAs + metacyc:PROTON + metacyc:CYS + metacyc:ATP -> metacyc:PPI + metacyc:Charged-CYS-tRNAs + metacyc:AMP in the cell. metacyc:CYSTEINE--TRNA-LIGASE-RXN, no gene assigned.
- metacyc:HIS-tRNAs + metacyc:PROTON + metacyc:HIS + metacyc:ATP -> metacyc:PPI + metacyc:Charged-HIS-tRNAs + metacyc:AMP in the cell. metacyc:HISTIDINE--TRNA-LIGASE-RXN, no gene assigned.
- metacyc:PROTON + metacyc:ATP + metacyc:ASP-tRNAs + metacyc:L-ASPARTATE -> metacyc:PPI + metacyc:Charged-ASP-tRNAs + metacyc:AMP in the cell. metacyc:ASPARTATE--TRNA-LIGASE-RXN, no gene assigned.
- metacyc:LYS-tRNAs + metacyc:PROTON + metacyc:ATP + metacyc:LYS -> metacyc:PPI + metacyc:AMP + metacyc:Charged-LYS-tRNAs in the cell. metacyc:LYSINE--TRNA-LIGASE-RXN, no gene assigned.
- metacyc:tRNA-Sec + metacyc:PROTON + metacyc:ATP + metacyc:SER -> metacyc:PPI + metacyc:L-seryl-SEC-tRNAs + metacyc:AMP in the cell. metacyc:RXN0-2161, no gene assigned.
- metacyc:LEU-tRNAs + metacyc:PROTON + metacyc:LEU + metacyc:ATP -> metacyc:PPI + metacyc:Charged-LEU-tRNAs + metacyc:AMP in the cell. metacyc:LEUCINE--TRNA-LIGASE-RXN, no gene assigned.
- metacyc:PROTON + metacyc:ATP + metacyc:ASN-tRNAs + metacyc:ASN -> metacyc:PPI + metacyc:Charged-ASN-tRNAs + metacyc:AMP in the cell. metacyc:ASPARAGINE--TRNA-LIGASE-RXN, no gene assigned.
- metacyc:Charged-ASN-tRNAs + metacyc:WATER -> 2 metacyc:PROTON + metacyc:ASN-tRNAs + metacyc:ASN in the cell. metacyc:RXN-12460, no gene assigned.
- metacyc:WATER + metacyc:ASN -> metacyc:L-ASPARTATE + metacyc:AMMONIUM in the cell. metacyc:ASPARAGHYD-RXN, no gene assigned.
- metacyc:2-KETOGLUTARATE + metacyc:L-ASPARTATE <-> metacyc:OXALACETIC_ACID + metacyc:GLT in the cell. metacyc:ASPAMINOTRANS-RXN, no gene assigned.
- metacyc:OXALACETIC_ACID + metacyc:ATP -> metacyc:ADP + metacyc:CARBON-DIOXIDE + metacyc:PHOSPHO-ENOL-PYRUVATE in the cell. metacyc:PEPCARBOXYKIN-RXN, no gene assigned.
- 2 metacyc:PROTON + metacyc:UREA + metacyc:WATER <-> metacyc:CARBON-DIOXIDE + 2 metacyc:AMMONIUM in the cell. metacyc:UREASE-RXN, no gene assigned.
- metacyc:CO-A + metacyc:NAD + metacyc:PYRUVATE <-> metacyc:ACETYL-COA + metacyc:NADH + metacyc:CARBON-DIOXIDE in the cell. metacyc:PYRUVDEH-RXN, no gene assigned.
- metacyc:NADP + metacyc:L-ALLO-THREONINE <-> metacyc:NADPH + metacyc:CARBON-DIOXIDE + metacyc:AMINO-ACETONE in the cell. metacyc:RXN-16001, no gene assigned.
- metacyc:2-D-THREO-HYDROXY-3-CARBOXY-ISOCAPROATE + metacyc:NAD <-> metacyc:NADH + metacyc:CARBON-DIOXIDE + metacyc:2K-4CH3-PENTANOATE in the cell. metacyc:RXN-13158, no gene assigned.
- metacyc:BCAA-dehydrogenase-lipoyl + metacyc:2K-4CH3-PENTANOATE + metacyc:PROTON -> metacyc:BCAA-dehydrogenase-3MB-DH-lipoyl + metacyc:CARBON-DIOXIDE in the cell. metacyc:KETOISOCAPROATE-RXN, no gene assigned.
- metacyc:THREO-DS-ISO-CITRATE + metacyc:NADP <-> metacyc:NADPH + metacyc:CARBON-DIOXIDE + metacyc:2-KETOGLUTARATE in the cell. metacyc:ISOCITDEH-RXN, no gene assigned.
- metacyc:OXYGEN-MOLECULE + metacyc:2-KETOGLUTARATE + metacyc:CPD-590 -> metacyc:PROTON + metacyc:CPD-591 + metacyc:SUC + metacyc:CARBON-DIOXIDE + 2 metacyc:WATER in the cell. metacyc:RXN-602, no gene assigned.
- metacyc:ATP + metacyc:GLN + metacyc:L-aspartyl-tRNAAsn + metacyc:WATER -> metacyc:PROTON + metacyc:Pi + metacyc:ADP + metacyc:GLT + metacyc:Charged-ASN-tRNAs in the cell. metacyc:6.3.5.6-RXN, no gene assigned.
- metacyc:2-KETOGLUTARATE + metacyc:LL-DIAMINOPIMELATE <-> metacyc:PROTON + metacyc:GLT + metacyc:WATER + metacyc:DELTA1-PIPERIDEINE-2-6-DICARBOXYLATE in the cell. metacyc:RXN-7737, no gene assigned.
- metacyc:MESO-DIAMINOPIMELATE + metacyc:NADP <-> 2 metacyc:PROTON + metacyc:AMMONIUM + metacyc:NADPH + metacyc:DELTA1-PIPERIDEINE-2-6-DICARBOXYLATE in the cell. metacyc:RXN-14246, no gene assigned.
- metacyc:3-oxo-arachidoyl-ACPs + metacyc:NADPH + metacyc:PROTON -> metacyc:NADP + metacyc:R-3-hydroxyarachidoyl-ACPs in the cell. metacyc:RXN1G-349, no gene assigned.
- 2 metacyc:PROTON + 2 metacyc:NADPH + metacyc:CPD0-1156 <-> 2 metacyc:NADP + metacyc:CPD0-1157 in the cell. metacyc:RXN0-5387, no gene assigned.
- metacyc:NADP + metacyc:CPD-377 <-> metacyc:PROTON + metacyc:25-DIDEHYDRO-D-GLUCONATE + metacyc:NADPH in the cell. metacyc:1.1.1.274-RXN, no gene assigned.
- metacyc:cis-cis-D11-23-3-oxo-C42-2-ACPs + metacyc:NADPH + metacyc:PROTON -> metacyc:cis-cis-D11-23-3-hydroxyC42-2-ACPs + metacyc:NADP in the cell. metacyc:RXN1G-637, no gene assigned.
- metacyc:NADP + metacyc:TROPINE <-> metacyc:PROTON + metacyc:NADPH + metacyc:TROPINONE in the cell. metacyc:TROPINE-DEHYDROGENASE-RXN, no gene assigned.
- metacyc:3-oxo-cerotoyl-ACPs + metacyc:PROTON + metacyc:NADPH -> metacyc:R-3-hydroxycerotoyl-ACPs + metacyc:NADP in the cell. metacyc:RXN-10060, no gene assigned.
- metacyc:NADP + metacyc:CPD-289 <-> metacyc:PROTON + metacyc:NADPH + metacyc:CATECHOL in the cell. metacyc:1.3.1.20-RXN, no gene assigned.
- metacyc:cis-cis-D7-19-3-oxo-C38-2-ACPs + metacyc:NADPH + metacyc:PROTON -> metacyc:NADP + metacyc:cis-cis-D7-19-3-hydroxyC38-2-ACPs in the cell. metacyc:RXN1G-262, no gene assigned.
- metacyc:NADP + metacyc:WATER + metacyc:MESO-DIAMINOPIMELATE <-> metacyc:PROTON + metacyc:AMMONIUM + metacyc:NADPH + metacyc:L-ALPHA-AMINO-EPSILON-KETO-PIMELATE in the cell. metacyc:DIAMINOPIMELATE-DEHYDROGENASE-RXN, no gene assigned.
- metacyc:TRANS-D2-ENOYL-ACP + metacyc:PROTON + metacyc:NADPH -> metacyc:Saturated-Fatty-Acyl-ACPs + metacyc:NADP in the cell. metacyc:ENOYL-ACP-REDUCT-NADPH-RXN, no gene assigned.
- metacyc:Aryl-Alcohol + metacyc:NADP <-> metacyc:Aryl-Aldehyde + metacyc:PROTON + metacyc:NADPH in the cell. metacyc:ARYL-ALCOHOL-DEHYDROGENASE-NADP+-RXN, no gene assigned.
- metacyc:PROTON + metacyc:Dodec-2-enoyl-ACPs + metacyc:NADPH -> metacyc:NADP + metacyc:Dodecanoyl-ACPs in the cell. metacyc:RXN-9534, no gene assigned.
- metacyc:PHYTYL-PYROPHOSPHATE + 3 metacyc:NADP <-> metacyc:GERANYLGERANYL-PP + 3 metacyc:NADPH + 3 metacyc:PROTON in the cell. metacyc:RXN-10625, no gene assigned.
- metacyc:3-oxo-cis-vaccenoyl-ACPs + metacyc:NADPH + metacyc:PROTON -> metacyc:NADP + metacyc:R-3-hydroxy-cis-vaccenoyl-ACPs in the cell. metacyc:RXN-9556, no gene assigned.
- metacyc:CO-A + metacyc:MEVALONATE + 2 metacyc:NADP <-> 2 metacyc:PROTON + 2 metacyc:NADPH + metacyc:3-HYDROXY-3-METHYL-GLUTARYL-COA in the cell. metacyc:1.1.1.34-RXN, no gene assigned.
- metacyc:3-Ketopimeloyl-ACP-methyl-esters + metacyc:NADPH + metacyc:PROTON -> metacyc:NADP + metacyc:3-hydroxypimeloyl-ACP-methyl-esters in the cell. metacyc:RXN-11480, no gene assigned.
- metacyc:THREO-DS-ISO-CITRATE + metacyc:NADP -> metacyc:PROTON + metacyc:OXALO-SUCCINATE + metacyc:NADPH in the cell. metacyc:RXN-9951, no gene assigned.
- metacyc:OXALO-SUCCINATE + metacyc:PROTON -> metacyc:CARBON-DIOXIDE + metacyc:2-KETOGLUTARATE in the cell. metacyc:RXN-8642, no gene assigned.
- metacyc:OXYGEN-MOLECULE + metacyc:2-KETOGLUTARATE + metacyc:CPD-7087 -> metacyc:MYRICETIN + metacyc:SUC + metacyc:WATER + metacyc:CARBON-DIOXIDE in the cell. metacyc:RXN-8450, no gene assigned.
- metacyc:WATER + metacyc:CPD0-2354 -> metacyc:tRNAs + metacyc:ssRNAs in the cell. metacyc:RXN0-6480, no gene assigned.
- metacyc:General-Protein-Substrates + metacyc:WATER -> metacyc:Peptides-holder in the cell. metacyc:3.4.25.1-RXN, no gene assigned.
- metacyc:General-Protein-Substrates <-> metacyc:Peptides-holder in the cell. metacyc:DISULISOM-RXN, no gene assigned.
- metacyc:Amino-Acids + metacyc:5-L-GLUTAMYL-PEPTIDE <-> metacyc:5-L-GLUTAMYL-AMINO-ACID + metacyc:Peptides-holder in the cell. metacyc:GAMMA-GLUTAMYLTRANSFERASE-RXN, no gene assigned.
- metacyc:Peptides-holder + metacyc:WATER -> metacyc:Amino-Acids-20 + metacyc:Peptides-holder in the cell. metacyc:3.4.11.9-RXN, no gene assigned.
- metacyc:WATER + metacyc:Peptides-holder -> metacyc:Amino-Acids-20 + metacyc:Peptides-holder in the cell. metacyc:3.4.11.14-RXN, no gene assigned.
- metacyc:WATER + metacyc:Peptides-holder -> metacyc:Amino-Acids-20 + metacyc:Peptides-holder in the cell. metacyc:3.4.16.5-RXN, no gene assigned.
- metacyc:Amino-Acids-20 + metacyc:LEUKOTRIENE-C4 -> metacyc:CPD66-21 + metacyc:5-L-GLUTAMYL-L-AMINO-ACID in the cell. metacyc:RXN66-336, no gene assigned.
- metacyc:5-L-GLUTAMYL-L-AMINO-ACID -> metacyc:L-Amino-Acids + metacyc:5-OXOPROLINE in the cell. metacyc:GAMMA-GLUTAMYLCYCLOTRANSFERASE-RXN, no gene assigned.
- metacyc:ATP + 2 metacyc:WATER + metacyc:5-OXOPROLINE -> metacyc:PROTON + metacyc:Pi + metacyc:ADP + metacyc:GLT in the cell. metacyc:5-OXOPROLINASE-ATP-HYDROLYSING-RXN, no gene assigned.
- metacyc:GLT + metacyc:N-ALPHA-ACETYLORNITHINE -> metacyc:L-ORNITHINE + metacyc:ACETYL-GLU in the cell. metacyc:GLUTAMATE-N-ACETYLTRANSFERASE-RXN, no gene assigned.
- metacyc:WATER + metacyc:N-ALPHA-ACETYLORNITHINE <-> metacyc:ACET + metacyc:L-ORNITHINE in the cell. metacyc:ACETYLORNDEACET-RXN, no gene assigned.
- metacyc:Histone-Acetyl-Lysine + metacyc:WATER <-> metacyc:Histone-L-lysine + metacyc:ACET in the cell. metacyc:3.5.1.98-RXN, no gene assigned.
- metacyc:CO-A + metacyc:ACET + metacyc:ATP -> metacyc:PPI + metacyc:AMP + metacyc:ACETYL-COA in the cell. metacyc:ACETATE--COA-LIGASE-RXN, no gene assigned.
- metacyc:MALONYL-ACP + metacyc:PROTON + metacyc:ACETYL-COA -> metacyc:Acetoacetyl-ACPs + metacyc:CARBON-DIOXIDE + metacyc:CO-A in the cell. metacyc:2.3.1.180-RXN, no gene assigned.
- metacyc:Palmitoyl-ACPs + metacyc:CO-A -> metacyc:ACP + metacyc:PALMITYL-COA in the cell. metacyc:RXN3O-9780, no gene assigned.
- metacyc:ACP + metacyc:MALONYL-COA <-> metacyc:CO-A + metacyc:MALONYL-ACP in the cell. metacyc:MALONYL-COA-ACP-TRANSACYL-RXN, no gene assigned.
- metacyc:apo-ACP + metacyc:CO-A -> metacyc:PROTON + metacyc:3-5-ADP + metacyc:ACP in the cell. metacyc:HOLO-ACP-SYNTH-RXN, no gene assigned.
- metacyc:Saturated-Fatty-Acyl-ACPs + metacyc:Saturated-2-Lysophosphatidates <-> metacyc:ACP + metacyc:2-3-4-Saturated-L-Phosphatidates in the cell. metacyc:RXN0-5514, no gene assigned.
- metacyc:PROTON + metacyc:2-3-4-Saturated-L-Phosphatidates + metacyc:CTP -> metacyc:PPI + metacyc:CDP-2-3-4-Saturated-Diacylglycerols in the cell. metacyc:RXN0-5515, no gene assigned.
- metacyc:ACETYL-COA + metacyc:ACP <-> metacyc:ACETYL-ACP + metacyc:CO-A in the cell. metacyc:ACP-S-ACETYLTRANSFER-RXN, no gene assigned.
- metacyc:CO-A + metacyc:Stearoyl-ACPs -> metacyc:ACP + metacyc:STEAROYL-COA in the cell. metacyc:RXN3O-5304, no gene assigned.
- metacyc:ACETYL-COA + metacyc:Histone-L-lysine <-> metacyc:Histone-Acetyl-Lysine + metacyc:PROTON + metacyc:CO-A in the cell. metacyc:HISTONE-ACETYLTRANSFERASE-RXN, no gene assigned.
- metacyc:CO-A + metacyc:CPD-15676 -> metacyc:CPD-15677 + metacyc:ACETYL-COA in the cell. metacyc:RXN-14788, no gene assigned.
- metacyc:CPD-15677 + metacyc:OXYGEN-MOLECULE -> metacyc:HYDROGEN-PEROXIDE + metacyc:CPD-15661 in the cell. metacyc:RXN-14789, no gene assigned.
- 2 metacyc:ASCORBATE + 2 metacyc:PROTON + metacyc:HYDROGEN-PEROXIDE -> 2 metacyc:WATER + 2 metacyc:CPD-318 in the cell. metacyc:RXN-3521, no gene assigned.
- metacyc:WATER + metacyc:General-Protein-Substrates -> metacyc:Peptides-holder in the cell. metacyc:3.4.21.112-RXN, no gene assigned.
- metacyc:General-Protein-Substrates + metacyc:WATER -> metacyc:Peptides-holder in the cell. metacyc:3.4.21.107-RXN, no gene assigned.
- metacyc:WATER + metacyc:N-Acetyl-Peptides -> metacyc:N-Acylated-Amino-Acids + metacyc:PROTON + metacyc:Peptides-holder in the cell. metacyc:ACYLAMINOACYL-PEPTIDASE-RXN, no gene assigned.
- metacyc:ILE-tRNAs + metacyc:PROTON + metacyc:ILE + metacyc:ATP -> metacyc:PPI + metacyc:Charged-ILE-tRNAs + metacyc:AMP in the cell. metacyc:ISOLEUCINE--TRNA-LIGASE-RXN, no gene assigned.
- metacyc:PROTON + metacyc:ATP + metacyc:GLN-tRNAs + metacyc:GLN -> metacyc:PPI + metacyc:Charged-GLN-tRNAs + metacyc:AMP in the cell. metacyc:GLUTAMINE--TRNA-LIGASE-RXN, no gene assigned.
- metacyc:THR-tRNAs + metacyc:PROTON + metacyc:THR + metacyc:ATP -> metacyc:PPI + metacyc:Charged-THR-tRNAs + metacyc:AMP in the cell. metacyc:THREONINE--TRNA-LIGASE-RXN, no gene assigned.
- metacyc:TYR-tRNAs + metacyc:PROTON + metacyc:ATP + metacyc:TYR -> metacyc:PPI + metacyc:Charged-TYR-tRNAs + metacyc:AMP in the cell. metacyc:TYROSINE--TRNA-LIGASE-RXN, no gene assigned.
- metacyc:ALA-tRNAs + metacyc:PROTON + metacyc:ATP + metacyc:L-ALPHA-ALANINE -> metacyc:PPI + metacyc:Charged-ALA-tRNAs + metacyc:AMP in the cell. metacyc:ALANINE--TRNA-LIGASE-RXN, no gene assigned.
- metacyc:ARG-tRNAs + metacyc:PROTON + metacyc:ATP + metacyc:ARG -> metacyc:PPI + metacyc:Charged-ARG-tRNAs + metacyc:AMP in the cell. metacyc:ARGININE--TRNA-LIGASE-RXN, no gene assigned.
- metacyc:PHE-tRNAs + metacyc:PROTON + metacyc:PHE + metacyc:ATP -> metacyc:PPI + metacyc:Charged-PHE-tRNAs + metacyc:AMP in the cell. metacyc:PHENYLALANINE--TRNA-LIGASE-RXN, no gene assigned.
- metacyc:Dodecanoyl-ACPs + metacyc:PROTON + metacyc:MALONYL-ACP -> metacyc:3-oxo-myristoyl-ACPs + metacyc:ACP + metacyc:CARBON-DIOXIDE in the cell. metacyc:RXN-9535, no gene assigned.
- metacyc:3-oxo-myristoyl-ACPs + metacyc:NADPH + metacyc:PROTON -> metacyc:NADP + metacyc:R-3-hydroxymyristoyl-ACPs in the cell. metacyc:RXN-9536, no gene assigned.
- metacyc:NADP + metacyc:D-3-HYDROXYACYL-COA <-> metacyc:PROTON + metacyc:NADPH + metacyc:3-KETOACYL-COA in the cell. metacyc:RXN-13279, no gene assigned.
- metacyc:A-3-OXO-ACID + metacyc:SUC-COA <-> metacyc:SUC + metacyc:3-KETOACYL-COA in the cell. metacyc:3-OXOACID-COA-TRANSFERASE-RXN, no gene assigned.
- metacyc:3-KETOACYL-COA + metacyc:CO-A -> metacyc:Saturated-Fatty-Acyl-CoA + metacyc:ACETYL-COA in the cell. metacyc:KETOACYLCOATHIOL-RXN, no gene assigned.
- metacyc:PROTON + metacyc:Saturated-Fatty-Acyl-CoA + metacyc:ETF-Oxidized -> metacyc:ETF-Reduced + metacyc:TRANS-D2-ENOYL-COA in the cell. metacyc:ACYLCOADEHYDROG-RXN, no gene assigned.
- metacyc:PROTON + metacyc:Medium-Chain-234-Saturated-acyl-CoAs + metacyc:ETF-Oxidized <-> metacyc:ETF-Reduced + metacyc:medium-Chain-Trans-23-Dehydroacyl-CoA in the cell. metacyc:RXN-11734, no gene assigned.
- metacyc:PROTON + metacyc:Long-Chain-234-Saturated-acyl-CoAs + metacyc:ETF-Oxidized <-> metacyc:ETF-Reduced + metacyc:Long-Chain-Trans-23-Dehydroacyl-CoA in the cell. metacyc:LONG-CHAIN-ACYL-COA-DEHYDROGENASE-RXN, no gene assigned.
- metacyc:Saturated-Fatty-Acyl-CoA + metacyc:OXYGEN-MOLECULE -> metacyc:HYDROGEN-PEROXIDE + metacyc:TRANS-D2-ENOYL-COA in the cell. metacyc:RXN-11026, no gene assigned.
- metacyc:CPD-8653 + metacyc:HYDROGEN-PEROXIDE -> metacyc:CPD-8890 + 2 metacyc:WATER in the cell. metacyc:RXN-8635, no gene assigned.
- metacyc:Palmitoyl-proteins + metacyc:WATER -> metacyc:PALMITATE + metacyc:General-Protein-Substrates in the cell. metacyc:3.1.2.22-RXN, no gene assigned.
- metacyc:WATER + metacyc:General-Protein-Substrates -> metacyc:Amino-Acids-20 + metacyc:Peptides-holder in the cell. metacyc:RXN0-5204, no gene assigned.
- metacyc:GLUTATHIONE + metacyc:Amino-Acids-20 -> metacyc:CYS-GLY + metacyc:5-L-GLUTAMYL-L-AMINO-ACID in the cell. metacyc:RXN-6601, no gene assigned.
- metacyc:WATER + metacyc:CYS-GLY -> metacyc:CYS + metacyc:GLY in the cell. metacyc:RXN-6622, no gene assigned.
- metacyc:ATP + metacyc:5-P-BETA-D-RIBOSYL-AMINE + metacyc:GLY -> metacyc:PROTON + metacyc:Pi + metacyc:5-PHOSPHO-RIBOSYL-GLYCINEAMIDE + metacyc:ADP in the cell. metacyc:GLYRIBONUCSYN-RXN, no gene assigned.
- 2 metacyc:WATER + metacyc:CPD0-1905 <-> 2 metacyc:PROTON + 2 metacyc:Pi + metacyc:CPD-12365 in the cell. metacyc:RXN-14205, no gene assigned.
- metacyc:CPD0-1027 + metacyc:Pi -> metacyc:GLC-1-P in the cell. metacyc:RXN-9025, no gene assigned.
- metacyc:Pi + metacyc:CPD0-1133 <-> metacyc:MALTOHEXAOSE + metacyc:GLC-1-P in the cell. metacyc:RXN-14286, no gene assigned.
- metacyc:Pi + metacyc:Linear-Malto-Oligosaccharides <-> metacyc:GLC-1-P + metacyc:Linear-Malto-Oligosaccharides in the cell. metacyc:RXN-12392, no gene assigned.
- metacyc:MALTOTETRAOSE + metacyc:Pi <-> metacyc:GLC-1-P + metacyc:MALTOTRIOSE in the cell. metacyc:RXN0-5182, no gene assigned.
- metacyc:GLC-1-P -> metacyc:D-glucopyranose-6-phosphate in the cell. metacyc:RXN66-532, no gene assigned.
- metacyc:D-glucopyranose-6-phosphate -> metacyc:1-L-MYO-INOSITOL-1-P in the cell. metacyc:MYO-INOSITOL-1-PHOSPHATE-SYNTHASE-RXN, no gene assigned.
- metacyc:D-glucopyranose-6-phosphate <-> metacyc:FRUCTOSE-6P in the cell. metacyc:RXN-13720, no gene assigned.
- metacyc:D-SEDOHEPTULOSE-7-P + metacyc:GAP <-> metacyc:ERYTHROSE-4P + metacyc:FRUCTOSE-6P in the cell. metacyc:TRANSALDOL-RXN, no gene assigned.
- metacyc:ERYTHROSE-4P + metacyc:XYLULOSE-5-PHOSPHATE <-> metacyc:GAP + metacyc:FRUCTOSE-6P in the cell. metacyc:2TRANSKETO-RXN, no gene assigned.
- metacyc:PROTON + metacyc:PYRUVATE + metacyc:GAP -> metacyc:CARBON-DIOXIDE + metacyc:DEOXYXYLULOSE-5P in the cell. metacyc:DXS-RXN, no gene assigned.
- metacyc:2-C-METHYL-D-ERYTHRITOL-4-PHOSPHATE + metacyc:NADP <-> metacyc:PROTON + metacyc:DEOXYXYLULOSE-5P + metacyc:NADPH in the cell. metacyc:DXPREDISOM-RXN, no gene assigned.
- metacyc:cis-cis-D13-25-3-oxo-C44-2-ACPs + metacyc:NADPH + metacyc:PROTON -> metacyc:NADP + metacyc:cis-cis-D13-25-3-hydroxyC44-2-ACPs in the cell. metacyc:RXN1G-203, no gene assigned.
- metacyc:NADP + metacyc:PYRIDOXINE <-> metacyc:PYRIDOXAL + metacyc:PROTON + metacyc:NADPH in the cell. metacyc:PYRIDOXINE-4-DEHYDROGENASE-RXN, no gene assigned.
- metacyc:cis-cis-D19-31-3-oxo-C50-2-ACPs + metacyc:NADPH + metacyc:PROTON -> metacyc:NADP + metacyc:cis-cis-D19-31-3-hydroxyC50-2-ACPs in the cell. metacyc:RXN1G-951, no gene assigned.
- metacyc:NADP + metacyc:METHYLENE-THF-GLU-N <-> metacyc:NADPH + metacyc:5-10-METHENYL-THF-GLU-N in the cell. metacyc:METHYLENETHFDEHYDROG-NADP-RXN, no gene assigned.
- metacyc:PROTON + metacyc:Hex-2-enoyl-ACPs + metacyc:NADPH -> metacyc:Hexanoyl-ACPs + metacyc:NADP in the cell. metacyc:RXN-9521, no gene assigned.
- metacyc:CPD-659 + metacyc:NADP -> metacyc:NADPH + metacyc:TYR + metacyc:CARBON-DIOXIDE in the cell. metacyc:RXN-5682, no gene assigned.
- metacyc:Detyrosinated-alpha--tubulins + metacyc:ATP + metacyc:TYR -> metacyc:Alpha-tubulins + metacyc:Pi + metacyc:ADP in the cell. metacyc:6.3.2.25-RXN, no gene assigned.
- metacyc:PHOSPHORYL-ETHANOLAMINE + metacyc:WATER <-> metacyc:AMMONIUM + metacyc:Pi + metacyc:ACETALD in the cell. metacyc:ETHANOLAMINE-PHOSPHATE-PHOSPHO-LYASE-RXN, no gene assigned.
- metacyc:ALLO-THR <-> metacyc:GLY + metacyc:ACETALD in the cell. metacyc:RXN0-5234, no gene assigned.
- metacyc:ETOH + metacyc:NAD <-> metacyc:PROTON + metacyc:ACETALD + metacyc:NADH in the cell. metacyc:ALCOHOL-DEHYDROG-RXN, no gene assigned.
- metacyc:CO-A + metacyc:ACETALD + metacyc:NAD <-> metacyc:PROTON + metacyc:NADH + metacyc:ACETYL-COA in the cell. metacyc:ACETALD-DEHYDROG-RXN, no gene assigned.
- metacyc:NADH + 2 metacyc:Ferrihemoglobins -> 2 metacyc:Ferrohemoglobins + metacyc:NAD in the cell. metacyc:RXN-11195, no gene assigned.
- metacyc:SORBITOL + metacyc:NAD <-> metacyc:PROTON + metacyc:CPD-15382 + metacyc:NADH in the cell. metacyc:RXN-7644, no gene assigned.
- metacyc:NADH + 2 metacyc:CPD-318 -> 2 metacyc:ASCORBATE + metacyc:NAD + metacyc:PROTON in the cell. metacyc:1.6.5.4-RXN, no gene assigned.
- metacyc:NAD + metacyc:CPD-659 -> metacyc:NADH + metacyc:TYR + metacyc:CARBON-DIOXIDE in the cell. metacyc:CYCLOHEXADIENYL-DEHYDROGENASE-RXN, no gene assigned.
- metacyc:TYR + metacyc:PYRUVATE <-> metacyc:P-HYDROXY-PHENYLPYRUVATE + metacyc:L-ALPHA-ALANINE in the cell. metacyc:RXN3O-4157, no gene assigned.
- metacyc:P-HYDROXY-PHENYLPYRUVATE + metacyc:OXYGEN-MOLECULE -> metacyc:HOMOGENTISATE + metacyc:CARBON-DIOXIDE in the cell. metacyc:4-HYDROXYPHENYLPYRUVATE-DIOXYGENASE-RXN, no gene assigned.
- metacyc:HOMOGENTISATE + metacyc:OXYGEN-MOLECULE -> metacyc:PROTON + metacyc:4-MALEYL-ACETOACETATE in the cell. metacyc:HOMOGENTISATE-12-DIOXYGENASE-RXN, no gene assigned.
- metacyc:Cis-Delta5-dodecenoyl-ACPs + metacyc:MALONYL-ACP + metacyc:PROTON -> metacyc:3-oxo-cis-D7-tetradecenoyl-ACPs + metacyc:ACP + metacyc:CARBON-DIOXIDE in the cell. metacyc:RXN-10654, no gene assigned.
- metacyc:3-oxo-cis-D7-tetradecenoyl-ACPs + metacyc:PROTON + metacyc:NADPH -> metacyc:NADP + metacyc:3-hydroxy-cis-D7-tetraecenoyl-ACPs in the cell. metacyc:RXN-10655, no gene assigned.
- metacyc:NADP + metacyc:SINAPALDEHYDE + metacyc:WATER -> 2 metacyc:PROTON + metacyc:NADPH + metacyc:SINAPATE in the cell. metacyc:RXN-8014, no gene assigned.
- metacyc:CO-A + metacyc:SINAPATE + metacyc:ATP -> metacyc:PPI + metacyc:AMP + metacyc:SINAPOYL-COA in the cell. metacyc:RXN-10919, no gene assigned.
- metacyc:cis-delta19-3-oxo-C38-ACPs + metacyc:NADPH + metacyc:PROTON -> metacyc:NADP + metacyc:cis-delta19-3-hydroxyC38-ACPs in the cell. metacyc:RXN1G-1053, no gene assigned.
- metacyc:L-ARABITOL + metacyc:NADP <-> metacyc:PROTON + metacyc:L-arabinopyranose + metacyc:NADPH in the cell. metacyc:RXN-8772, no gene assigned.
- metacyc:cis-delta21-3-oxo-C40-ACPs + metacyc:NADPH + metacyc:PROTON -> metacyc:NADP + metacyc:cis-delta21-3-hydroxyC40-ACPs in the cell. metacyc:RXN1G-287, no gene assigned.
- metacyc:L-ALLO-THREONINE + metacyc:NADP <-> metacyc:PROTON + metacyc:NADPH + metacyc:AMINO-OXOBUT in the cell. metacyc:RXN-16000, no gene assigned.
- metacyc:GLY + metacyc:ACETYL-COA <-> metacyc:AMINO-OXOBUT + metacyc:CO-A in the cell. metacyc:AKBLIG-RXN, no gene assigned.
- metacyc:CPD-514 + metacyc:CO-A -> metacyc:ACETYL-COA + metacyc:BENZOYLCOA in the cell. metacyc:RXN-2006, no gene assigned.
- metacyc:ACETYL-COA + metacyc:ATP + metacyc:WATER + metacyc:Carboxybiotin-BCCP -> metacyc:PROTON + metacyc:Pi + metacyc:MALONYL-COA + metacyc:BCCP-dimers + metacyc:ADP in the cell. metacyc:RXN0-5055, no gene assigned.
- metacyc:HCO3 + metacyc:BCCP-dimers + metacyc:ATP -> metacyc:PROTON + metacyc:Pi + metacyc:Carboxybiotin-BCCP + metacyc:ADP in the cell. metacyc:BIOTIN-CARBOXYL-RXN, no gene assigned.
- metacyc:URIDINE + metacyc:Pi <-> metacyc:RIBOSE-1P + metacyc:URACIL in the cell. metacyc:URPHOS-RXN, no gene assigned.
- metacyc:Long-linear-glucans + metacyc:Pi <-> metacyc:Long-linear-glucans + metacyc:GLC-1-P in the cell. metacyc:RXN-1826, no gene assigned.
- metacyc:MALTOHEXAOSE + metacyc:Pi <-> metacyc:MALTOPENTAOSE + metacyc:GLC-1-P in the cell. metacyc:RXN-14285, no gene assigned.
- metacyc:Pi + metacyc:Glycogens <-> metacyc:GLC-1-P + metacyc:MALTOTETRAOSE in the cell. metacyc:GLYMALTOPHOSPHORYL-RXN, no gene assigned.
- metacyc:Maltodextrins + metacyc:Pi <-> metacyc:Maltodextrins + metacyc:GLC-1-P in the cell. metacyc:RXN-12171, no gene assigned.
- metacyc:Pi + metacyc:1-4-alpha-D-Glucan <-> metacyc:GLC-1-P + metacyc:1-4-alpha-D-Glucan in the cell. metacyc:RXN0-5184, no gene assigned.
- metacyc:WATER + metacyc:1-4-alpha-D-Glucan -> metacyc:1-4-alpha-D-Glucan + metacyc:ALPHA-GLUCOSE in the cell. metacyc:MALTODEXGLUCOSID-RXN, no gene assigned.
- metacyc:ALPHA-GLUCOSE + metacyc:ATP -> metacyc:PROTON + metacyc:ADP + metacyc:ALPHA-GLC-6-P in the cell. metacyc:RXN-1685, no gene assigned.
- metacyc:ALPHA-GLC-6-P <-> metacyc:FRUCTOSE-6P in the cell. metacyc:RXN-6182, no gene assigned.
- metacyc:FRUCTOSE-6P + metacyc:ATP -> metacyc:PROTON + metacyc:ADP + metacyc:CPD-535 in the cell. metacyc:6-PHOSPHOFRUCTO-2-KINASE-RXN, no gene assigned.
- metacyc:Dodecanoyl-ACPs + metacyc:PROTON + metacyc:MALONYL-COA -> metacyc:3-oxo-myristoyl-ACPs + metacyc:CARBON-DIOXIDE + metacyc:CO-A in the cell. metacyc:RXN-9653, no gene assigned.
- metacyc:ACETYL-COA + metacyc:Tubulin-L-Lysine <-> metacyc:Tubulin-acetyl-L-lysine + metacyc:PROTON + metacyc:CO-A in the cell. metacyc:TUBULIN-N-ACETYLTRANSFERASE-RXN, no gene assigned.
- metacyc:3-OXOPIMELOYL-COA + metacyc:CO-A <-> metacyc:ACETYL-COA + metacyc:GLUTARYL-COA in the cell. metacyc:RXN-8032, no gene assigned.
- metacyc:BUTANOL + metacyc:ACETYL-COA -> metacyc:CPD-13346 + metacyc:CO-A in the cell. metacyc:RXN-12362, no gene assigned.
- metacyc:2-METHYL-ACETO-ACETYL-COA + metacyc:CO-A <-> metacyc:ACETYL-COA + metacyc:PROPIONYL-COA in the cell. metacyc:METHYLACETOACETYLCOATHIOL-RXN, no gene assigned.
- 21 metacyc:PROTON + 9 metacyc:MALONYL-COA + 13 metacyc:NADPH + metacyc:ACETYL-COA -> 10 metacyc:CO-A + 13 metacyc:NADP + metacyc:5Z8Z11Z14Z17Z-EICOSAPENTAENOATE + 9 metacyc:CARBON-DIOXIDE + 8 metacyc:WATER in the cell. metacyc:RXN-13431, no gene assigned.
- metacyc:WATER + metacyc:Protein-Phosphoserines -> metacyc:Pi + metacyc:Protein-L-serines in the cell. metacyc:RXN-9920, no gene assigned.
- metacyc:PROTON + metacyc:MANNOSE-1P + metacyc:GDP <-> metacyc:Pi + metacyc:GDP-MANNOSE in the cell. metacyc:MANNPGUANYLTRANGDP-RXN, no gene assigned.
- metacyc:Glucomannans + metacyc:GDP-MANNOSE <-> metacyc:GDP + metacyc:Glucomannans in the cell. metacyc:2.4.1.32-RXN, no gene assigned.
- metacyc:Reduced-NrdH-Proteins + metacyc:GDP -> metacyc:Oxidized-NrdH-Proteins + metacyc:DGDP + metacyc:WATER in the cell. metacyc:RXN0-748, no gene assigned.
- metacyc:Protein-tyrosine-phosphates + metacyc:WATER -> metacyc:Pi + metacyc:Protein-Tyrosines in the cell. metacyc:PROTEIN-TYROSINE-PHOSPHATASE-RXN, no gene assigned.
- metacyc:CARBAMOYL-P + metacyc:L-ASPARTATE <-> metacyc:PROTON + metacyc:CARBAMYUL-L-ASPARTATE + metacyc:Pi in the cell. metacyc:ASPCARBTRANS-RXN, no gene assigned.
- metacyc:DI-H-OROTATE + metacyc:WATER <-> metacyc:CARBAMYUL-L-ASPARTATE + metacyc:PROTON in the cell. metacyc:DIHYDROOROT-RXN, no gene assigned.
- metacyc:Cis-delta-3-decenoyl-ACPs + metacyc:MALONYL-ACP + metacyc:PROTON -> metacyc:b-Keto-cis-D5-dodecenoyl-ACPs + metacyc:CARBON-DIOXIDE + metacyc:ACP in the cell. metacyc:RXN0-2141, no gene assigned.
- metacyc:b-Keto-cis-D5-dodecenoyl-ACPs + metacyc:PROTON + metacyc:NADPH -> metacyc:b-Hydroxy-cis-D5-dodecenoyl-ACPs + metacyc:NADP in the cell. metacyc:RXN0-2142, no gene assigned.
- metacyc:MAL + metacyc:NADP -> metacyc:NADPH + metacyc:CARBON-DIOXIDE + metacyc:PYRUVATE in the cell. metacyc:MALIC-NADP-RXN, no gene assigned.
- metacyc:4-AMINO-4-DEOXYCHORISMATE <-> metacyc:PROTON + metacyc:P-AMINO-BENZOATE + metacyc:PYRUVATE in the cell. metacyc:ADCLY-RXN, no gene assigned.
- metacyc:PROTON + metacyc:2-OXOBUTANOATE + metacyc:PYRUVATE -> metacyc:2-ACETO-2-HYDROXY-BUTYRATE + metacyc:CARBON-DIOXIDE in the cell. metacyc:ACETOOHBUTSYN-RXN, no gene assigned.
- metacyc:PROTON + metacyc:NADPH + metacyc:2-ACETO-2-HYDROXY-BUTYRATE -> metacyc:1-KETO-2-METHYLVALERATE + metacyc:NADP in the cell. metacyc:ACETOOHBUTREDUCTOISOM-RXN, no gene assigned.
- metacyc:1-KETO-2-METHYLVALERATE -> metacyc:2-KETO-3-METHYL-VALERATE + metacyc:WATER in the cell. metacyc:DIHYDROXYMETVALDEHYDRAT-RXN, no gene assigned.
- metacyc:ILE + metacyc:2-KETOGLUTARATE <-> metacyc:GLT + metacyc:2-KETO-3-METHYL-VALERATE in the cell. metacyc:BRANCHED-CHAINAMINOTRANSFERILEU-RXN, no gene assigned.
- metacyc:THF-GLU-N + metacyc:GLT + metacyc:ATP -> metacyc:THF-GLU-N + metacyc:ADP + metacyc:Pi in the cell. metacyc:FOLYLPOLYGLUTAMATESYNTH-RXN, no gene assigned.
- metacyc:WATER + metacyc:DADP <-> metacyc:PROTON + metacyc:Pi + metacyc:DAMP in the cell. metacyc:RXN-14215, no gene assigned.
- metacyc:CARBAMOYL-P + metacyc:L-ORNITHINE <-> metacyc:PROTON + metacyc:Pi + metacyc:L-CITRULLINE in the cell. metacyc:RXN-13482, no gene assigned.
- metacyc:DGDP + metacyc:WATER <-> metacyc:PROTON + metacyc:Pi + metacyc:DGMP in the cell. metacyc:RXN-14218, no gene assigned.
- metacyc:WATER + metacyc:CPD-17273 <-> metacyc:Pi + metacyc:CPD-17271 in the cell. metacyc:RXN-16030, no gene assigned.
- metacyc:Red-Thioredoxin + metacyc:S2O3 <-> metacyc:PROTON + metacyc:SO3 + metacyc:HS + metacyc:Ox-Thioredoxin in the cell. metacyc:RXN0-6385, no gene assigned.
- metacyc:PROTON + metacyc:Ox-Thioredoxin + metacyc:NADPH -> metacyc:Red-Thioredoxin + metacyc:NADP in the cell. metacyc:THIOREDOXIN-REDUCT-NADPH-RXN, no gene assigned.
- metacyc:Protein-L-Methionine-S-Oxides + metacyc:Red-Thioredoxin -> metacyc:Ox-Thioredoxin + metacyc:Protein-L-methionine + metacyc:WATER in the cell. metacyc:RXN-8668, no gene assigned.
- metacyc:WATER + metacyc:Palmitoyl-ACPs -> metacyc:PROTON + metacyc:ACP + metacyc:PALMITATE in the cell. metacyc:RXN-9549, no gene assigned.
- metacyc:CO-A + metacyc:PALMITATE + metacyc:ATP -> metacyc:PPI + metacyc:PALMITYL-COA + metacyc:AMP in the cell. metacyc:RXN-9623, no gene assigned.
- metacyc:ACYL-SN-GLYCEROL-3P + metacyc:PALMITYL-COA -> metacyc:2-Palmitoyl-L-Phosphatidate + metacyc:CO-A in the cell. metacyc:RXN-16032, no gene assigned.
- metacyc:CPD-11524 + metacyc:CO-A -> metacyc:ACETYL-COA + metacyc:CPD-11525 in the cell. metacyc:RXN-10700, no gene assigned.
- metacyc:N-Hydroxy-Arylamines + metacyc:ACETYL-COA <-> metacyc:CO-A + metacyc:N-Acetoxy-Arylamines in the cell. metacyc:2.3.1.118-RXN, no gene assigned.
- metacyc:CPD-17282 + metacyc:CO-A <-> metacyc:Glycerolipids + metacyc:CPD-14018 in the cell. metacyc:RXN-12978, no gene assigned.
- metacyc:GLYCYL-PEPTIDE + metacyc:TETRADECANOYL-COA <-> metacyc:CO-A + metacyc:N-TETRADECANOYLGLYCYL-PEPTIDE in the cell. metacyc:2.3.1.97-RXN, no gene assigned.
- metacyc:ACETOACETYL-COA + metacyc:WATER + metacyc:ACETYL-COA <-> metacyc:PROTON + metacyc:CO-A + metacyc:3-HYDROXY-3-METHYL-GLUTARYL-COA in the cell. metacyc:HYDROXYMETHYLGLUTARYL-COA-SYNTHASE-RXN, no gene assigned.
- metacyc:CO-A + metacyc:ATP + metacyc:LINOLENIC_ACID -> metacyc:PPI + metacyc:AMP + metacyc:LINOLENOYL-COA in the cell. metacyc:LINOLENOYL-RXN, no gene assigned.
- metacyc:CO-A + metacyc:CPD-674 + metacyc:ATP -> metacyc:PPI + metacyc:AMP + metacyc:CINNAMOYL-COA in the cell. metacyc:RXN-2001, no gene assigned.
- metacyc:CO-A + metacyc:CPD-7257 -> metacyc:PROPIONYL-COA + metacyc:CPD-202 in the cell. metacyc:2.3.1.176-RXN, no gene assigned.
- metacyc:PROTON + metacyc:ETF-Oxidized + metacyc:PROPIONYL-COA -> metacyc:ETF-Reduced + metacyc:ACRYLYL-COA in the cell. metacyc:PROPCOASYN-RXN, no gene assigned.
- metacyc:3-HYDROXY-PROPIONYL-COA <-> metacyc:WATER + metacyc:ACRYLYL-COA in the cell. metacyc:RXN-6383, no gene assigned.
- metacyc:Protein-With-N-Terminal-X-Pro + metacyc:WATER -> metacyc:Amino-Acids-20 + metacyc:Protein-With-N-Terminal-Pro + metacyc:PROTON in the cell. metacyc:3.4.11.1-RXN, no gene assigned.
- metacyc:NADH-P-OR-NOP + metacyc:PROTON + metacyc:CPD-14404 -> metacyc:NAD-P-OR-NOP + metacyc:CPD-14405 in the cell. metacyc:RXN-12968, no gene assigned.
- metacyc:CPD-316 + metacyc:NAD-P-OR-NOP <-> metacyc:NADH-P-OR-NOP + 2 metacyc:PROTON + metacyc:RIBOFLAVIN in the cell. metacyc:RXN-12445, no gene assigned.
- metacyc:MALONYL-ACP + metacyc:cis-cis-D11-29-C48-2-ACPs + metacyc:PROTON -> metacyc:cis-cis-D13-31-3-oxo-C50-2-ACPs + metacyc:CARBON-DIOXIDE + metacyc:ACP in the cell. metacyc:RXN1G-1015, no gene assigned.
- metacyc:cis-cis-D13-31-3-oxo-C50-2-ACPs + metacyc:NADPH + metacyc:PROTON -> metacyc:cis-cis-D13-31-3-hydroxyC50-2-ACPs + metacyc:NADP in the cell. metacyc:RXN1G-1050, no gene assigned.
- metacyc:cis-cis-D13-31-3-hydroxyC50-2-ACPs -> metacyc:WATER + metacyc:trans-D2-cis-cis-D13-31-C50-3-ACPs in the cell. metacyc:RXN1G-1081, no gene assigned.
- metacyc:Protein-Ser-or-Thr-phosphate + metacyc:WATER -> metacyc:Protein-L-serine-or-L-threonine + metacyc:Pi in the cell. metacyc:3.1.3.16-RXN, no gene assigned.
- metacyc:Protein-L-serine-or-L-threonine + metacyc:ATP -> metacyc:Protein-Ser-or-Thr-phosphate + metacyc:PROTON + metacyc:ADP in the cell. metacyc:PROTEIN-KINASE-RXN, no gene assigned.